L-cysteine biosynthesis VII (from S-sulfo-L-cysteine) in an organism or community that the file does not name
Subsystem of MAGs_co_8030 (ParkinsonLab/ChickenGIT_modeling), a genome-scale metabolic model of an organism or community that the file does not name. It holds 4 reactions and 1 gene.

reaction | equation | compartment | EC | gene rule | PMID
acetyl-CoA:L-serine O-acetyltransferase | Acetyl-CoA + L-Serine → CoA + O-Acetyl-L-serine | cytosol | 2.3.1.30 | MAGs_co_8030_fna57_8172_7537 | -
Glutathione:protein-disulfide oxidoreductase | 2 GSH + Insulin ⇌ Oxidized glutathione + Insulin dithiol | cytosol | 1.8.4.2 | - | -
Glutathione:protein-disulfide oxidoreductase | Oxidized glutathione + Protein dithiol ⇌ 2 GSH + Protein disulfide | cytosol | 1.8.4.2 | - | -
glutaredoxin reductase | 2 GSH + glutaredoxin (oxidized) ⇌ Oxidized glutathione + glutaredoxin (reduced) | cytosol | 1.8.4.2 | - | -